Riboflavin metabolism in Cetobacterium somerae ATCC BAA-474
Subsystem of 1319815.3 (emmamglass/ProbioticsAndWomensHealth), a genome-scale metabolic model of Cetobacterium somerae ATCC BAA-474. It holds 11 reactions and 14 genes.
The model file names no subsystems; reactions are grouped by the subsystem or pathway that their identifiers have in BiGG, VMH, KEGG or MetaCyc, so a group may be only a fragment of its pathway.
Identifiers like fpd:CTM68_09610 are KEGG genes, often of other species, which seem to stand in for this genome's matching genes.

- 5-Amino-6--5-phosphoribitylaminouracil + H2O => 4--1-D-Ribitylamino-5-aminouracil + Phosphate in the cytosol. 5-amino-6-(5-phosphoribitylamino)uracil phosphatase (EC 3.1.3.-, 3.1.3.104), encoded by fpd:CTM68_09610 or vhl:BME96_13595 or bco:Bcell_4192 or erm:EYR00_04730 or cdj:BFC22_05320 or bcoh:BC6307_04420.
- 4--1-D-Ribitylamino-5-aminouracil + 3-4-dihydroxy-2-butanone4-phosphate => 2 H2O + Phosphate + H+ + 6-7-Dimethyl-8--1-D-ribityllumazine in the cytosol. 5-amino-6-(D-ribitylamino)uracil butanedionetransferase (EC 2.5.1.78), encoded by ipo:Ilyop_2019.
- 2 6-7-Dimethyl-8--1-D-ribityllumazine + H+ => Riboflavin + 4--1-D-Ribitylamino-5-aminouracil in the cytosol. 6,7-Dimethyl-8-(1-D-ribityl)lumazine:6,7-dimethyl-8-(1-D-ribityl) (EC 2.5.1.9), encoded by fgo:C4N16_02905.
- ATP + Riboflavin <=> ADP + FMN in the cytosol. ATP:riboflavin 5'-phosphotransferase (EC 2.7.1.26), encoded by sbr:SY1_23010 or ipo:Ilyop_0865 or clo:HMPREF0868_0253.
- H2O + FMN => Riboflavin + Phosphate + H+ in the cytosol. Fmn Hydrolase (EC 3.1.3.-, 3.1.3.102, 3.1.3.2), encoded by erm:EYR00_04730 or cdj:BFC22_05320.
- ATP + FMN => PPi + FAD in the cytosol. ATP:FMN adenylyltransferase (EC 2.7.7.2), encoded by sbr:SY1_23010 or ipo:Ilyop_0865 or clo:HMPREF0868_0253.
- H2O + FAD => AMP + FMN + 2 H+ in the cytosol. Fad Pyrophosphatase (EC 3.6.1.18, 3.6.1.9), encoded by nah:F5544_28270.
- D-Ribulose5-phosphate => 3-4-dihydroxy-2-butanone4-phosphate + Formate + H+ in the cytosol. 3,4-Dihydroxy-2-butanone 4-phosphate synthase (EC 4.1.99.12), encoded by ipo:Ilyop_2022.
- 3 H2O + GTP => 2,5-Diamino-6-(5'-phosphoribosylamino)-4-pyrimidineone + PPi + Formate + 3 H+ in the cytosol. GTP 7,8-8,9-dihydrolase (diphosphate-forming) (EC 3.5.4.25), encoded by ipo:Ilyop_2022.
- H2O + H+ + 2,5-Diamino-6-(5'-phosphoribosylamino)-4-pyrimidineone => 5-Amino-6--5-phosphoribosylaminouracil + NH3 in the cytosol. 2,5-Diamino-6-hydroxy-4-(5-phosphoribosylamino)-pyrimidine 2-aminohydrolase (EC 3.5.4.26), encoded by lgo:JCM16774_2005.
- NADP + 5-Amino-6--5-phosphoribitylaminouracil <=> NADPH + H+ + 5-Amino-6--5-phosphoribosylaminouracil in the cytosol. 5-Amino-6-(5-Phosphoribitylamino)Uracil:Nadp+ 1'-Oxidoreductase (EC 1.1.1.193), encoded by lgo:JCM16774_2005.

Genes: fpd:CTM68_09610, vhl:BME96_13595, bco:Bcell_4192, erm:EYR00_04730, cdj:BFC22_05320, bcoh:BC6307_04420, nah:F5544_28270, sbr:SY1_23010, ipo:Ilyop_0865, clo:HMPREF0868_0253, ipo:Ilyop_2022, fgo:C4N16_02905, lgo:JCM16774_2005, ipo:Ilyop_2019